HS_578T (SysBioChalmers/EnzymeConstrained_humanModels): Acyl-CoA hydrolysis
Organism: Homo sapiens
61 reactions and 4 genes.

1. HMR_0154, EC 3.1.2.2
   H2O + propanoyl-CoA → CoA + H+ + propanoate  (cytosol)
   Genes: ACOT7 or ACOT2 or ACOT9
   Evidence: PMID 11013297

2. HMR_0189, EC 3.1.2.2
   H2O + lauroyl-CoA → CoA + H+ + lauric acid  (cytosol)
   Genes: ACOT7 or ACOT2

3. Palmitoyl Coenzyme A Hydrolase (HMR_0193), EC 3.1.2.2
   H2O + tridecanoyl-CoA → CoA + H+ + tridecylic acid  (cytosol)
   Genes: ACOT7 or ACOT2

4. HMR_0197, EC 3.1.2.2
   H2O + myristoyl-CoA → CoA + H+ + myristic acid  (cytosol)
   Genes: ACOT7 or ACOT2

5. Palmitoyl Coenzyme A Hydrolase (HMR_0201), EC 3.1.2.2
   (9E)-tetradecenoyl-CoA + H2O → (9E)-tetradecenoic acid + CoA + H+  (cytosol)
   Genes: ACOT7 or ACOT2

6. Palmitoyl Coenzyme A Hydrolase (HMR_0206), EC 3.1.2.2
   (7Z)-tetradecenoyl-CoA + H2O → (7Z)-tetradecenoic acid + CoA + H+  (cytosol)
   Genes: ACOT7 or ACOT2

7. Palmitoyl Coenzyme A Hydrolase (HMR_0210), EC 3.1.2.2
   5-tetradecenoyl-CoA + H2O → CoA + H+ + physeteric acid  (cytosol)
   Genes: ACOT7 or ACOT2

8. Palmitoyl Coenzyme A Hydrolase (HMR_0214), EC 3.1.2.2
   H2O + pentadecanoyl-CoA → CoA + H+ + pentadecylic acid  (cytosol)
   Genes: ACOT7 or ACOT2

9. HMR_0223, EC 3.1.2.2
   H2O + palmitoyl-CoA → CoA + H+ + palmitate  (cytosol)
   Genes: ACOT7 or ACOT2

10. HMR_0230, EC 3.1.2.2
   H2O + palmitoleoyl-CoA → CoA + H+ + palmitolate  (cytosol)
   Genes: ACOT7 or ACOT2

11. Palmitoyl Coenzyme A Hydrolase (HMR_0234), EC 3.1.2.2
   7-hexadecenoyl-CoA + H2O → 7-palmitoleic acid + CoA + H+  (cytosol)
   Genes: ACOT7 or ACOT2

12. Palmitoyl Coenzyme A Hydrolase (HMR_0238), EC 3.1.2.2
   H2O + heptadecanoyl-CoA → CoA + H+ + margaric acid  (cytosol)
   Genes: ACOT7 or ACOT2

13. Palmitoyl Coenzyme A Hydrolase (HMR_0242), EC 3.1.2.2
   (10Z)-heptadecenoyl-CoA + H2O → (10Z)-heptadecenoic acid + CoA + H+  (cytosol)
   Genes: ACOT7 or ACOT2

14. Palmitoyl Coenzyme A Hydrolase (HMR_0246), EC 3.1.2.2
   9-heptadecenoyl-CoA + H2O → 9-heptadecylenic acid + CoA + H+  (cytosol)
   Genes: ACOT7 or ACOT2

15. HMR_0250, EC 3.1.2.2
   H2O + stearoyl-CoA → CoA + H+ + stearate  (cytosol)
   Genes: ACOT7 or ACOT2
   Evidence: PMID 10092594, 9153233, 16103133, 16940157, 10578051

16. Palmitoyl Coenzyme A Hydrolase (HMR_0256), EC 3.1.2.2
   (13Z)-octadecenoyl-CoA + H2O → (13Z)-octadecenoic acid + CoA + H+  (cytosol)
   Genes: ACOT7 or ACOT2

17. Palmitoyl Coenzyme A Hydrolase (HMR_0260), EC 3.1.2.2
   cis-vaccenoyl-CoA + H2O → cis-vaccenic acid + CoA + H+  (cytosol)
   Genes: ACOT7 or ACOT2

18. HMR_0264, EC 3.1.2.2
   H2O + oleoyl-CoA → CoA + H+ + oleate  (cytosol)
   Genes: ACOT7 or ACOT2

19. Palmitoyl Coenzyme A Hydrolase (HMR_0268), EC 3.1.2.2
   (9E)-octadecenoyl-CoA + H2O → CoA + elaidate + H+  (cytosol)
   Genes: ACOT7 or ACOT2

20. Palmitoyl Coenzyme A Hydrolase (HMR_0272), EC 3.1.2.2
   (7Z)-octadecenoyl-CoA + H2O → (7Z)-octadecenoic acid + CoA + H+  (cytosol)
   Genes: ACOT7 or ACOT2

21. Palmitoyl Coenzyme A Hydrolase (HMR_0276), EC 3.1.2.2
   (6Z,9Z)-octadecadienoyl-CoA + H2O → (6Z,9Z)-octadecadienoic acid + CoA + H+  (cytosol)
   Genes: ACOT7 or ACOT2

22. Palmitoyl Coenzyme A Hydrolase (HMR_0280), EC 3.1.2.2
   H2O + nonadecanoyl-CoA → CoA + H+ + nonadecylic acid  (cytosol)
   Genes: ACOT7 or ACOT2

23. HMR_0284, EC 3.1.2.2
   eicosanoyl-CoA + H2O → CoA + eicosanoate + H+  (cytosol)
   Genes: ACOT7 or ACOT2
   Evidence: PMID 10092594, 9153233, 16103133, 16940157, 10578051

24. Palmitoyl Coenzyme A Hydrolase (HMR_0290), EC 3.1.2.2
   (13Z)-eicosenoyl-CoA + H2O → (13Z)-eicosenoic acid + CoA + H+  (cytosol)
   Genes: ACOT7 or ACOT2

25. HMR_0294, EC 3.1.2.2
   (11Z)-eicosenoyl-CoA + H2O → cis-gondoic acid + CoA  (cytosol)
   Genes: ACOT7 or ACOT2

26. Palmitoyl Coenzyme A Hydrolase (HMR_0298), EC 3.1.2.2
   9-eicosenoyl-CoA + H2O → 9-eicosenoic acid + CoA + H+  (cytosol)
   Genes: ACOT7 or ACOT2

27. Palmitoyl Coenzyme A Hydrolase (HMR_0302), EC 3.1.2.2
   (8Z,11Z)-eicosadienoyl-CoA + H2O → 8,11-eicosadienoic acid + CoA + H+  (cytosol)
   Genes: ACOT7 or ACOT2

28. Palmitoyl Coenzyme A Hydrolase (HMR_0306), EC 3.1.2.2
   (5Z,8Z,11Z)-eicosatrienoyl-CoA + H2O → CoA + mead acid  (cytosol)
   Genes: ACOT7 or ACOT2

29. Palmitoyl Coenzyme A Hydrolase (HMR_0310), EC 3.1.2.2
   H2O + heneicosanoyl-CoA → CoA + H+ + henicosanoic acid  (cytosol)
   Genes: ACOT7 or ACOT2

30. HMR_0314, EC 3.1.2.2
   docosanoyl-CoA + H2O → behenic acid + CoA + H+  (cytosol)
   Genes: ACOT7 or ACOT2
   Evidence: PMID 10092594, 9153233, 16103133, 16940157, 10578051

31. HMR_0320, EC 3.1.2.2
   (13Z)-docosenoyl-CoA + H2O → cis-erucic acid + CoA + H+  (cytosol)
   Genes: ACOT7 or ACOT2

32. Palmitoyl Coenzyme A Hydrolase (HMR_0324), EC 3.1.2.2
   (11Z)-docosenoyl-CoA + H2O → cis-cetoleic acid + CoA + H+  (cytosol)
   Genes: ACOT7 or ACOT2

33. Palmitoyl Coenzyme A Hydrolase (HMR_0328), EC 3.1.2.2
   H2O + tricosanoyl-CoA → CoA + H+ + tricosanoic acid  (cytosol)
   Genes: ACOT7 or ACOT2

34. HMR_0332, EC 3.1.2.2
   H2O + tetracosanoyl-CoA → CoA + H+ + lignocerate  (cytosol)
   Genes: ACOT7 or ACOT2
   Evidence: PMID 10092594, 9153233, 16103133, 16940157, 10578051

35. HMR_0338, EC 3.1.2.2
   (15Z)-tetracosenoyl-CoA + H2O → CoA + H+ + nervonic acid  (cytosol)
   Genes: ACOT7 or ACOT2

36. HMR_0342, EC 3.1.2.2
   H2O + hexacosanoyl-CoA → cerotic acid + CoA + H+  (cytosol)
   Genes: ACOT7 or ACOT2

37. Palmitoyl Coenzyme A Hydrolase (HMR_0346), EC 3.1.2.2
   H2O + hexacosenoyl-CoA → CoA + H+ + ximenic acid  (cytosol)
   Genes: ACOT7 or ACOT2

38. HMR_0350, EC 3.1.2.2
   H2O + linolenoyl-CoA → CoA + H+ + linolenate  (cytosol)
   Genes: ACOT7 or ACOT2

39. Palmitoyl Coenzyme A Hydrolase (HMR_0354), EC 3.1.2.2
   (6Z,9Z,12Z,15Z)-octadecatetraenoyl-CoA + H2O → CoA + H+ + stearidonic acid  (cytosol)
   Genes: ACOT7 or ACOT2

40. Palmitoyl Coenzyme A Hydrolase (HMR_0358), EC 3.1.2.2
   (8Z,11Z,14Z,17Z)-eicosatetraenoyl-CoA + H2O → CoA + H+ + omega-3-arachidonic acid  (cytosol)
   Genes: ACOT7 or ACOT2

41. Palmitoyl Coenzyme A Hydrolase (HMR_0362), EC 3.1.2.2
   (5Z,8Z,11Z,14Z,17Z)-eicosapentaenoyl-CoA + H2O → CoA + EPA + H+  (cytosol)
   Genes: ACOT7 or ACOT2

42. Palmitoyl Coenzyme A Hydrolase (HMR_0366), EC 3.1.2.2
   (7Z,10Z,13Z,16Z,19Z)-docosapentaenoyl-CoA + H2O → CoA + DPA + H+  (cytosol)
   Genes: ACOT7 or ACOT2

43. Palmitoyl Coenzyme A Hydrolase (HMR_0370), EC 3.1.2.2
   (9Z,12Z,15Z,18Z,21Z)-tetracosapentaenoyl-CoA + H2O → (9Z,12Z,15Z,18Z,21Z)-TPA + CoA + H+  (cytosol)
   Genes: ACOT7 or ACOT2

44. Palmitoyl Coenzyme A Hydrolase (HMR_0374), EC 3.1.2.2
   (6Z,9Z,12Z,15Z,18Z,21Z)-tetracosahexaenoyl-CoA + H2O → (6Z,9Z,12Z,15Z,18Z,21Z)-THA + CoA + H+  (cytosol)
   Genes: ACOT7 or ACOT2

45. Palmitoyl Coenzyme A Hydrolase (HMR_0378), EC 3.1.2.2
   (4Z,7Z,10Z,13Z,16Z,19Z)-docosahexaenoyl-CoA + H2O → CoA + DHA + H+  (cytosol)
   Genes: ACOT7 or ACOT2

46. Palmitoyl Coenzyme A Hydrolase (HMR_0382), EC 3.1.2.2
   (11Z,14Z,17Z)-eicosatrienoyl-CoA + H2O → (11Z,14Z,17Z)-eicosatrienoic acid + CoA + H+  (cytosol)
   Genes: ACOT7 or ACOT2

47. Palmitoyl Coenzyme A Hydrolase (HMR_0386), EC 3.1.2.2
   13,16,19-docosatrienoyl-CoA + H2O → 13,16,19-docosatrienoic acid + CoA + H+  (cytosol)
   Genes: ACOT7 or ACOT2

48. Palmitoyl Coenzyme A Hydrolase (HMR_0390), EC 3.1.2.2
   10,13,16,19-docosatetraenoyl-CoA + H2O → 10,13,16,19-docosatetraenoic acid + CoA + H+  (cytosol)
   Genes: ACOT7 or ACOT2

49. Palmitoyl Coenzyme A Hydrolase (HMR_0394), EC 3.1.2.2
   12,15,18,21-tetracosatetraenoyl-CoA + H2O → 12,15,18,21-tetracosatetraenoic acid + CoA + H+  (cytosol)
   Genes: ACOT7 or ACOT2

50. HMR_0398, EC 3.1.2.2
   H2O + linoleoyl-CoA → CoA + H+ + linoleate  (cytosol)
   Genes: ACOT7 or ACOT2

51. HMR_0402, EC 3.1.2.2
   gamma-linolenoyl-CoA + H2O → CoA + gamma-linolenate + H+  (cytosol)
   Genes: ACOT7 or ACOT2

52. Palmitoyl Coenzyme A Hydrolase (HMR_0406), EC 3.1.2.2
   dihomo-gamma-linolenoyl-CoA + H2O → CoA + dihomo-gamma-linolenate + H+  (cytosol)
   Genes: ACOT7 or ACOT2

53. Palmitoyl Coenzyme A Hydrolase (HMR_0410), EC 3.1.2.2
   arachidonyl-CoA + H2O → arachidonate + CoA + H+  (cytosol)
   Genes: ACOT7 or ACOT2

54. Palmitoyl Coenzyme A Hydrolase (HMR_0414), EC 3.1.2.2
   (7Z,10Z,13Z,16Z)-docosatetraenoyl-CoA + H2O → adrenic acid + CoA + H+  (cytosol)
   Genes: ACOT7 or ACOT2

55. Palmitoyl Coenzyme A Hydrolase (HMR_0418), EC 3.1.2.2
   (9Z,12Z,15Z,18Z)-tetracosatetraenoyl-CoA + H2O → (9Z,12Z,15Z,18Z)-TTA + CoA + H+  (cytosol)
   Genes: ACOT7 or ACOT2

56. Palmitoyl Coenzyme A Hydrolase (HMR_0422), EC 3.1.2.2
   (6Z,9Z,12Z,15Z,18Z)-tetracosapentaenoyl-CoA + H2O → (6Z,9Z,12Z,15Z,18Z)-TPA + CoA + H+  (cytosol)
   Genes: ACOT7 or ACOT2

57. Palmitoyl Coenzyme A Hydrolase (HMR_0426), EC 3.1.2.2
   (4Z,7Z,10Z,13Z,16Z)-docosapentaenoyl-CoA + H2O → (4Z,7Z,10Z,13Z,16Z)-DPA + CoA + H+  (cytosol)
   Genes: ACOT7 or ACOT2

58. Palmitoyl Coenzyme A Hydrolase (HMR_0430), EC 3.1.2.2
   (11Z,14Z)-eicosadienoyl-CoA + H2O → (11Z,14Z)-eicosadienoic acid + CoA + H+  (cytosol)
   Genes: ACOT7 or ACOT2

59. Palmitoyl Coenzyme A Hydrolase (HMR_0434), EC 3.1.2.2
   (13Z,16Z)-docosadienoyl-CoA + H2O → (13Z,16Z)-docosadienoic acid + CoA + H+  (cytosol)
   Genes: ACOT7 or ACOT2

60. Palmitoyl Coenzyme A Hydrolase (HMR_0438), EC 3.1.2.2
   10,13,16-docosatrienoyl-CoA + H2O → 10,13,16-docosatriynoic acid + CoA + H+  (cytosol)
   Genes: ACOT7 or ACOT2

61. Choloyl Coenzyme A Hydrolase (HMR_3475), EC 3.1.2.27
   acetyl-CoA + H2O → acetate + CoA + H+  (peroxisome)
   Genes: ACOT8
   Evidence: PMID 10092594, 16756494

Genes: ACOT7, ACOT2, ACOT9, ACOT8